One subsystem of AGORA2 Staphylococcus aureus M1286, a genome-scale metabolic model of Staphylococcus aureus M1286, version 2.01: 5 reactions and 3 genes.

1. beta-fructofuranosidase, EC 3.2.1.26
   Water + Sucrose 6-phosphate → D-Fructose + D-Glucose 6-phosphate  (cytosol)

2. Alpha-Glucosidase, EC 3.2.1.20
   Water + Maltose → 2 D-glucose  (cytosol)
   Genes: WWK_RS14805

3. maltose-6-phosphate hydrolase, EC 3.2.1.122
   Water + Maltose 6-phosphate → D-Glucose 6-phosphate + D-glucose  (cytosol)

4. maltose O-acetyltransferase, EC 2.3.1.79
   Acetyl-CoA + Maltose ⇌ Acetyl-maltose + Coenzyme A  (cytosol)
   Genes: WWK_RS08890

5. trehalose-6-phosphate hydrolase, EC 3.2.1.93
   Water + alpha,alpha-Trehalose 6-phosphate → D-Glucose 6-phosphate + D-glucose  (cytosol)
   Genes: WWK_RS05970

Subsystem: Starch and sucrose metabolism